Organism: Saccharomyces cerevisiae S288C
Source: YMDB

Reactions of these enzymes among the pathway's metabolites
1. PA(14:0/14:1(11Z)) + Hydrogen Ion + Cytidine triphosphate => Pyrophosphate + CDP-DG(14:0/14:1(11Z)); enzyme: Phosphatidate cytidylyltransferase (CDS1), Phosphatidate cytidylyltransferase, mitochondrial (TAM41)
2. CDP-DG(14:0/14:1(11Z)) + Glycerol 3-phosphate => PGP(16:0/16:0) + Hydrogen Ion + Cytidine monophosphate; enzyme: CDP-diacylglycerol--glycerol-3-phosphate 3-phosphatidyltransferase (PGS1)
3. PGP(16:0/16:0) + water => phosphate + PG(16:0/16:0); enzyme: Phosphatidylglycerophosphatase GEP4, mitochondrial (GEP4)
4. PG(16:0/16:0) + CDP-DG(18:1(11Z)/18:1(11Z)) => Cytidine monophosphate + Hydrogen Ion + CL(14:0/14:1(11Z)/18:1(11Z)/18:1(11Z)); enzyme: Cardiolipin synthase (CRD1)
5. CL(14:0/14:1(11Z)/18:1(11Z)/18:1(11Z)) => 1-MLCL(0:0/16:0/16:0/16:0); enzyme: Cld1p (N1P9W4)
6. 2-MLCL(16:0/16:0/16:0/0:0) => CL(14:0/14:1(11Z)/18:1(11Z)/18:1(11Z)); enzyme: Taz1p (N1NWI7)

Proteins
Probable 1-acyl-sn-glycerol-3-phosphate acyltransferase (SLC1, YDL052C, P33333); Glycerol-3-phosphate O-acyltransferase 1 (GPT1, YBL011W, P32784); Glycerol-3-phosphate O-acyltransferase 2 (GPT2, YKR067W, P36148); Lysophospholipid acyltransferase (ALE1, YOR175C, Q08548); CDP-diacylglycerol--glycerol-3-phosphate 3-phosphatidyltransferase (PGS1, YCL004W, P25578); Phosphatidate cytidylyltransferase (CDS1, YBR029C, P38221); Cardiolipin synthase (CRD1, YDL142C, Q07560); Lipase 5 (TGL5, YOR081C, Q12043); Lipase 4 (TGL4, YKR089C, P36165); Phosphatidylglycerophosphatase GEP4, mitochondrial (GEP4, YHR100C, P38812); Taz1p (N1NWI7); Cld1p (N1P9W4); Mitochondrial distribution and morphology protein 35 (MDM35, YKL053C-A, O60200); Mitochondrial distribution and morphology protein 10 (MDM10, YAL010C, P18409); Maintenance of mitochondrial morphology protein 1 (MMM1, YLL006W, P41800); Mitochondrial distribution and morphology protein 34 (MDM34, YGL219C, P53083); Phosphatidate cytidylyltransferase, mitochondrial (TAM41, YGR046W, P53230); Protein UPS1, mitochondrial (UPS1, YLR193C, Q05776); Lysophosphatidic acid:oleoyl-CoA acyltransferase 1 (LOA1, YPR139C, Q06508); Mitochondrial distribution and morphology protein 12 (MDM12, YOL009C, Q92328)

Metabolites
Coenzyme A; Glycerol 3-phosphate; Pyrophosphate; LPA(16:0/0:0); Cytidine triphosphate; Palmityl-CoA; Dihydroxyacetone phosphate; Cytidine monophosphate; NADPH; NADP; hexadec-2-enoyl-CoA; palmitoyl-CoA; hydron; water; phosphate; PA(16:0/16:1(9Z)); CL(14:0/14:1(11Z)/18:1(11Z)/18:1(11Z)); 1-MLCL(0:0/16:0/16:0/16:0); 2-MLCL(16:0/16:0/16:0/0:0); CDP-DG(14:0/14:1(11Z)); CDP-DG(18:1(11Z)/18:1(11Z)); PA(14:0/14:1(11Z)); PGP(16:0/16:0); PG(16:0/16:0); Glycerone phosphate

Pathway: Cardiolipin Biosynthesis CL(14:0/14:1(11Z)/18:1(11Z)/18:1(11Z)) (PW008411)